KBase model GCF_000016825.1: Alternate Carbon Metabolism
Organism: Limosilactobacillus reuteri subsp. reuteri JCM 1112 = DSM 20016
6 reactions and 5 genes.
The model file names no subsystems; reactions are grouped by the subsystem or pathway that their identifiers have in BiGG, VMH, KEGG or MetaCyc, so a group may be only a fragment of its pathway.

reaction | equation | compartment | EC | gene rule | PMID
Lactose galactohydrolase | H2O + LACT ⇌ D-Glucose + Galactose | cytosol | 3.2.1.108, 3.2.1.23 | LREU_RS01515 or LREU_RS05700 or LREU_RS01520 | -
Maltodextrin glucosidase (maltopentaose) | H2O + Maltopentaose ⇌ D-Glucose + Maltotetraose | cytosol | - | LREU_RS00425 | -
Maltodextrin glucosidase (maltohexaose) | H2O + Maltohexaose ⇌ D-Glucose + Maltopentaose | cytosol | - | LREU_RS00425 | -
Maltodextrin glucosidase (maltotetraose) | H2O + Maltotetraose ⇌ D-Glucose + Amylotriose | cytosol | - | LREU_RS00425 | -
Maltodextrin glucosidase (maltoheptaose) | H2O + Maltoheptaose ⇌ D-Glucose + Maltohexaose | cytosol | - | LREU_RS00425 | -
Acetyl-CoA:maltose O-acetyltransferase | Acetyl-CoA + Maltose → CoA + Acetyl-maltose | cytosol | 2.3.1.79 | LREU_RS02525 | -